Pathway: Phosphonate and phosphinate metabolism - Halomonas sp. MS1
KEGG pathway hams00440
Organism: Halomonas sp. MS1 (Prokaryotes > Bacteria > other Gammaproteobacteria > Halomonas)
Genes are placed on KEGG's reference pathway by orthology. The organism may not use every step.
Only part of this genome's gene assignments is listed here.
Class: Metabolism > Metabolism of other amino acids

[Reactions]
Methylphosphonate => alpha-D-Ribose 1-methylphosphonate 5-triphosphate. ATP + Methylphosphonate <=> alpha-D-Ribose 1-methylphosphonate 5-triphosphate + Adenine (R10185, EC 2.7.8.37). Catalysed by alpha-D-ribose 1-methylphosphonate 5-triphosphate synthase subunit PhnL: phnL (NF683_09385); alpha-D-ribose 1-methylphosphonate 5-triphosphate synthase subunit PhnH: phnH (NF683_09405); alpha-D-ribose 1-methylphosphonate 5-triphosphate synthase subunit PhnG: phnG (NF683_09410).
alpha-D-Ribose 1,2-cyclic phosphate 5-phosphate => D-Ribose 1,5-bisphosphate. alpha-D-Ribose 1,2-cyclic phosphate 5-phosphate + H2O <=> D-Ribose 1,5-bisphosphate (R10205, EC 3.1.4.55). Catalysed by phosphoribosyl 1,2-cyclic phosphate phosphodiesterase: phnP (NF683_09370).
3-Phosphonopyruvate => Pyruvate. 3-Phosphonopyruvate + H2O <=> Pyruvate + Orthophosphate (R08200, EC 3.11.1.3). Catalysed by phosphonopyruvate hydrolase: NF683_11160.
